AGORA2 Salmonella enterica subsp enterica serovar Agona str 08 A 05: Valine, leucine, and isoleucine metabolism
Organism: Salmonella enterica subsp enterica serovar Agona str 08 A 05
35 reactions and 39 genes.

1. acyl-CoA dehydrogenase (Isobutiryl-CoA), EC 1.3.8.1
   2 isobutyryl-CoA(4-) + O2 -> 2 2-Methylprop-2-enoyl-CoA + 2 H2O  (cytosol)
   Genes: SA08_RS25295
   MetaNetX MNXR428

2. (2S)-alpha-Leucine 2,3-aminomutase
   L-leucine <-> (3R)-beta-Leucine  (cytosol)
   Genes: SA08_RS07585

3. dihydroxy-acid dehydratase (2,3-dihydroxy-3-methylbutanoate), EC 4.2.1.9
   (R)-2,3-Dihydroxy-3-methylbutanoate -> 3-methyl-2-oxobutanoate + H2O  (cytosol)
   Genes: 1265637.3.3976.peg
   MetaNetX MNXR68691

4. 3-methyl-2-oxobutanoate synthase, EC 2.3.3.13, 4.1.3.12
   3-Carboxy-3-hydroxy-4-methylpentanoate + CoA + H+ <-> 3-methyl-2-oxobutanoate + Acetyl-CoA + H2O  (cytosol)
   Genes: 1265637.3.1139.peg
   MetaNetX MNXR3135

5. Valine Transaminase, EC 2.6.1.42, 2.6.1.6
   2-Oxoglutarate + L-valine <-> 3-methyl-2-oxobutanoate + L-glutamate  (cytosol)
   Genes: 1265637.3.3977_18.peg
   KEGG R01214; MetaNetX MNXR96230

6. Valine-pyruvate aminotransferase, reversible, EC 2.6.1.66
   Pyruvate + L-valine <-> 3-methyl-2-oxobutanoate + L-alanine  (cytosol)
   Genes: 1265637.3.1659.peg
   MetaNetX MNXR5342

7. Isoleucine Transaminase, EC 2.6.1.42
   2-Oxoglutarate + L-isoleucine <-> 3-methyl-2-oxopentanoate + L-glutamate  (cytosol)
   Genes: 1265637.3.3977_18.peg
   Rhea 24804; KEGG R02199; MetaNetX MNXR96228

8. 2-oxoisovalerate dehydrogenase (acylating; 3-methyl-2-oxopentanoate), EC 1.2.1.25
   3-methyl-2-oxopentanoate + CoA + NAD+ -> 2-methylbutanoyl-CoA(4-) + CO2 + NADH  (cytosol)
   MetaNetX MNXR79602

9. (S)-2-methylbutanoyl-CoA:oxygen 2,3-oxidoreductase, EC 1.3.8.1
   2 2-methylbutanoyl-CoA(4-) + O2 -> 2 2-methylcrotonoyl-CoA(4-) + 2 H2O  (cytosol)
   Genes: SA08_RS25295
   MetaNetX MNXR79601

10. Leucine Transaminase, EC 2.6.1.42, 2.6.1.6, 2.6.1.67
   2-Oxoglutarate + L-leucine <-> 4-methyl-2-oxopentanoate + L-glutamate  (cytosol)
   Genes: 1265637.3.3977_18.peg
   Rhea 18324; KEGG R01090; MetaNetX MNXR96229

11. 2-oxoisovalerate dehydrogenase (acylating; 4-methyl-2-oxopentaoate), EC 1.2.1.25
   4-methyl-2-oxopentanoate + CoA + NAD+ <-> CO2 + Isovaleryl-CoA + NADH  (cytosol)
   MetaNetX MNXR3955

12. 3 hydroxyisobutyrate dehydrogenase, EC 1.1.1.31
   3-hydroxy-2-methylpropanoate + NAD+ -> 2-methyl-3-oxopropanoate + H+ + NADH  (cytosol)
   Genes: SA08_RS07970 or SA08_RS24485
   MetaNetX MNXR2960

13. methylmalonate-semialdehyde dehydrogenase, EC 1.2.1.27
   2-methyl-3-oxopropanoate + CoA + NAD+ -> CO2 + NADH + Propanoyl-CoA  (cytosol)
   Genes: SA08_RS27420
   MetaNetX MNXR3609

14. (2R,3S)-3-methylmalate:NAD+ oxidoreductase
   D-erythro-3-Methylmalate + NAD+ -> 2-Oxobutanoate + CO2 + NADH  (cytosol)
   Genes: 1265637.3.1138.peg

15. (S)-2-Aceto-2-hydroxybutanoate pyruvate-lyase (carboxylating), EC 2.2.1.6
   2-Oxobutanoate + Hydroxy ethyl Thiamin diphosphate <-> (S)-2-Aceto-2-hydroxybutanoate + Thiamine diphosphate  (cytosol)
   Genes: 1265637.3.1141_6.peg or 1265637.3.1142_7.peg or 1265637.3.1516_6.peg or 1265637.3.1517_7.peg or 1265637.3.3978_7.peg or 1265637.3.3979_6.peg
   MetaNetX MNXR79679

16. (S)-2-Aceto-2-hydroxybutanoate isomerase, EC 1.1.1.86, 5.4.99.3
   (S)-2-Aceto-2-hydroxybutanoate <-> (R)-3-Hydroxy-3-methyl-2-oxopentanoate  (cytosol)
   Genes: (WP_000024941.1 or SA08_RS24820) or (SA08_RS24820 or WP_000024941.1)
   MetaNetX MNXR76597

17. (R)-2,3-Dihydroxy-3-methylpentanoate:NADP+ oxidoreductase, EC 1.1.1.86
   (R)-2,3-Dihydroxy-3-methylpentanoate + NADP+ <-> (R)-3-Hydroxy-3-methyl-2-oxopentanoate + H+ + NADPH  (cytosol)
   Genes: (WP_000024941.1 or SA08_RS24820) or (WP_000024941.1 or SA08_RS24820)
   MetaNetX MNXR83171

18. ketol-acid reductoisomerase (2-Acetolactate), EC 1.1.1.86
   (S)-2-Aceto-2-hydroxybutanoate + H+ + NADPH <-> (R)-2,3-Dihydroxy-3-methylpentanoate + NADP+  (cytosol)
   Genes: 1265637.3.3971.peg

19. Dihydroxy-acid dehydratase (2,3-dihydroxy-3-methylpentanoate), EC 4.2.1.9
   (R)-2,3-Dihydroxy-3-methylpentanoate -> 3-methyl-2-oxopentanoate + H2O  (cytosol)
   Genes: 1265637.3.3976.peg
   MetaNetX MNXR79704

20. pyruvatethiamin diphosphate acetaldehydetransferase, EC 2.2.1.6
   H+ + Pyruvate + Thiamine diphosphate -> CO2 + Hydroxy ethyl Thiamin diphosphate  (cytosol)
   Genes: SA08_RS08055 or ((SA08_RS12200 or SA08_RS13870 or SA08_RS24860) and (SA08_RS13875 or WP_001563086.1 or SA08_RS12205 or SA08_RS24855)) or SA08_RS12390 or WP_000168438.1 or SA08_RS08055
   MetaNetX MNXR73600

21. 2-Acetolactate pyruvate-lyase (carboxylating), EC 2.2.1.6
   (S)-2-Acetolactate + Thiamine diphosphate <-> Hydroxy ethyl Thiamin diphosphate + Pyruvate  (cytosol)
   Genes: 1265637.3.1141_6.peg or 1265637.3.1142_7.peg or 1265637.3.1516_6.peg or 1265637.3.1517_7.peg or 1265637.3.3978_7.peg or 1265637.3.3979_6.peg
   MetaNetX MNXR70454

22. acetolactate synthase, EC 2.2.1.6
   H+ + 2 Pyruvate -> (S)-2-Acetolactate + CO2  (cytosol)
   Genes: WP_000168438.1
   MetaNetX MNXR68259

23. (S)-2-Acetolactate isomerase, EC 5.4.99.3, 1.1.1.86
   (S)-2-Acetolactate <-> 2-Oxo-3-hydroxyisovalerate  (cytosol)
   Genes: 1265637.3.3971.peg
   MetaNetX MNXR74397

24. ketol-acid reductoisomerase (2,3-dihydroxy-3-methylbutanoate), EC 1.1.1.86
   (R)-2,3-Dihydroxy-3-methylbutanoate + NADP+ <-> 2-Oxo-3-hydroxyisovalerate + H+ + NADPH  (cytosol)
   Genes: 1265637.3.3971.peg
   MetaNetX MNXR74267

25. ketol-acid reductoisomerase (2,3-dihydroxy-3-methylbutanoate), EC 1.1.1.86
   (R)-2,3-Dihydroxy-3-methylbutanoate + NADP+ <-> (S)-2-Acetolactate + H+ + NADPH  (cytosol)
   Genes: 1265637.3.3971.peg
   MetaNetX MNXR69294

26. Lipoamide synthase, EC 1.2.4.1
   S-Acetyldihydrolipoamide + Thiamine diphosphate -> Hydroxy ethyl Thiamin diphosphate + lipoamide  (cytosol)
   Genes: SA08_RS12390
   MetaNetX MNXR79609

27. 3-isopropylmalate dehydrogenase (EC 1.1.1.85)
   3-Carboxy-2-hydroxy-4-methylpentanoate + NAD+ <-> 3-Carboxy-4-methyl-2-oxopentanoate + H+ + NADH  (cytosol)
   Genes: 1265637.3.1138.peg
   MetaNetX MNXR3132

28. 2-Oxo-4-methyl-3-carboxypentanoate decarboxylation, EC 1.1.1.85
   3-Carboxy-4-methyl-2-oxopentanoate + H+ -> 4-methyl-2-oxopentanoate + CO2  (cytosol)
   MetaNetX MNXR3962

29. 3-isopropylmalate dehydratase, EC 4.2.1.33
   3-Carboxy-2-hydroxy-4-methylpentanoate <-> 2-Isopropylmaleate + H2O  (cytosol)
   Genes: 1265637.3.1136_16.peg or 1265637.3.1137_15.peg or 1265637.3.301_15.peg or 1265637.3.302_16.peg
   MetaNetX MNXR3134

30. 2-isopropylmalate hydratase, EC 4.2.1.33
   2-Isopropylmaleate + H2O <-> 3-Carboxy-3-hydroxy-4-methylpentanoate  (cytosol)
   Genes: 1265637.3.1136_16.peg or 1265637.3.1137_15.peg or 1265637.3.301_15.peg or 1265637.3.302_16.peg
   MetaNetX MNXR3133

31. 2-Methylacetyl-CoA thiolase, EC 2.3.1.16
   2-methylacetoacetyl-CoA(4-) + CoA -> Acetyl-CoA + Propanoyl-CoA  (cytosol)
   Genes: WP_001248128.1 or WP_000438781.1 or SA08_RS07975 or SA08_RS24490
   MetaNetX MNXR342

32. (2R,3S)-2-methylmalyl-CoA hydro-lyase (2-methylfumaryl-CoA-forming)
   L-erythro-3-Methylmalyl-CoA <-> H2O + H+ + Mesaconyl-CoA  (cytosol)
   Genes: SA08_RS24485 or SA08_RS07970

33. methylmalonate-semialdehyde dehydrogenase (propanol), EC 1.2.1.27
   CoA + NAD+ + Propanal -> H+ + NADH + Propanoyl-CoA  (cytosol)
   Genes: SA08_RS22735
   MetaNetX MNXR3606

34. methylmalonate-semialdehyde dehydrogenase (malonic semialdehyde), EC 1.2.1.27
   CoA + 3-oxopropanoate + NAD+ -> Acetyl-CoA + CO2 + NADH  (cytosol)
   Genes: SA08_RS27420
   MetaNetX MNXR3607

35. L-Valine carboxy-lyase
   H+ + L-valine <-> CO2 + Isobutylamine  (cytosol)
   Genes: WP_000992186.1

Genes: WP_000024941.1, SA08_RS24820, 1265637.3.1139.peg, 1265637.3.1141_6.peg, 1265637.3.1142_7.peg, 1265637.3.1516_6.peg, 1265637.3.1517_7.peg, 1265637.3.3978_7.peg, 1265637.3.3979_6.peg, WP_000168438.1, SA08_RS08055, SA08_RS12200, SA08_RS13870, SA08_RS24860, SA08_RS13875, WP_001563086.1, SA08_RS12205, SA08_RS24855, SA08_RS12390, SA08_RS25295, 1265637.3.3971.peg, SA08_RS07585, 1265637.3.3976.peg, SA08_RS07970, SA08_RS24485, 1265637.3.3977_18.peg, 1265637.3.1138.peg, 1265637.3.1136_16.peg, 1265637.3.1137_15.peg, 1265637.3.301_15.peg, 1265637.3.302_16.peg, WP_001248128.1, WP_000438781.1, SA08_RS07975, SA08_RS24490, SA08_RS27420, SA08_RS22735, WP_000992186.1, 1265637.3.1659.peg